De Novo Triacylglycerol Biosynthesis TG(22:0/a-15:0/i-19:0) (SMP0106234, PW107275)

Organism: Rattus norvegicus
Category: Metabolic

Summary:
A triglyceride (TG, triacylglycerol, TAG, or triacylglyceride) is an ester derived from glycerol and three fatty acids. Triglycerides are the main constituents of body fat in humans and other animals, as well as vegetable fat. They are also present in the blood to enable the bidirectional transference of adipose fat and blood glucose from the liver, and are a major component of human skin oils (Wikipedia). De novo biosynthesis of triglycerides is also known as the phosphatidic acid pathway, and it is mainly associated with the liver and adipose tissue. All membrane-localized enzymes are coloured dark green in the image. First, dihydroxyacetone phosphate (or glycerone phosphate) from glycolysis is used by the cytosolic enzyme glycerol-3-phosphate dehydrogenase [NAD(+)] to synthesize sn-glycerol 3-phosphate. Second, the mitochondrial outer membrane enzyme glycerol-3-phosphate acyltransferase esterifies an acyl-group to the sn-1 position of sn-glycerol 3-phosphate to form 1-acyl-sn-glycerol 3-phosphate (lysophosphatidic acid or LPA). The next three steps are localized to the endoplasmic reticulum membrane. The enzyme 1-acyl-sn-glycerol-3-phosphate acyltransferase converts LPA into phosphatidic acid (1,2-diacyl-sn-glycerol 3-phosphate) by esterifying an acyl-group to the sn-2 position of the glycerol backbone. Next, magnesium-dependent phosphatidate phosphatase catalyzes the conversion of phosphatidic acid into diacylglycerol. Last, the enzyme diacylglycerol O-acyltransferase synthesizes triacylglycerol from diacylglycerol and a fatty acyl-CoA.

Reactions:
1. NADH + Dihydroxyacetone phosphate + Hydrogen Ion => NAD + Glycerol 3-phosphate; catalysed by Glycerol-3-phosphate dehydrogenase [NAD(+)], cytoplasmic (Gpd1l)
2. Docosanoyl-CoA + Glycerol 3-phosphate => Coenzyme A + LPA(22:0/0:0); catalysed by Glycerol-3-phosphate acyltransferase 2, mitochondrial (Gpat2)
3. Transport: LPA(22:0/0:0) [Mitochondrial Outer Membrane] => LPA(22:0/0:0) [Endoplasmic Reticulum Membrane]
4. Anteisopentadecanoyl-CoA + LPA(22:0/0:0) => Coenzyme A + PA(22:0/a-15:0); catalysed by 1-acylglycerol-3-phosphate O-acyltransferase 1
5. Water + PA(22:0/a-15:0) => DG(22:0/a-15:0/0:0) + Phosphate; catalysed by Lipin 2
6. Isononadecanoyl-CoA + DG(22:0/a-15:0/0:0) => Coenzyme A + TG(22:0/a-15:0/i-19:0); catalysed by Diacylglycerol O-acyltransferase (Dgat1)

Linked pathways:
Glycolysis via Dihydroxyacetone phosphate

Proteins:
Glycerol-3-phosphate dehydrogenase [NAD(+)] (Gpd1l, D3ZAP9); Glycerol-3-phosphate acyltransferase 2, mitochondrial (Gpat2, D3ZI76); 1-acylglycerol-3-phosphate O-acyltransferase 1; Lipin 2; Diacylglycerol O-acyltransferase 1 (Dgat1, Q9ERM3)

Metabolites:
Anteisopentadecanoyl-CoA; Coenzyme A; DG(22:0/a-15:0/0:0); Dihydroxyacetone phosphate; Docosanoyl-CoA; Glycerol 3-phosphate; Hydrogen Ion; Isononadecanoyl-CoA; LPA(22:0/0:0); NAD; NADH; PA(22:0/a-15:0); Phosphate; TG(22:0/a-15:0/i-19:0); Water